Phenylalanine metabolism in Escherichia coli P0304816 13
Subsystem of AGORA2 Escherichia coli P0304816 13, a genome-scale metabolic model of Escherichia coli P0304816 13, version 2.01. It holds 27 reactions and 30 genes.

- 3-hydroxycinnamic acid + H+ + NADH + O2 -> 2,3-dihydroxicinnamic acid + H2O + NAD+ in the cytosol. 3-hydroxycinnamate hydroxylase (EC 1.14.13.-), encoded by ECP030481613_RS22350.
- 3-(3-hydroxy-phenyl)propionate + H+ + NADH + O2 -> 3-(2,3-Dihydroxyphenyl)propanoate + H2O + NAD+ in the cytosol. 3-(3-hydroxy-phenyl)propionate hydroxylase (EC 1.14.13.-), encoded by ECP030481613_RS22350.
- trans-Cinnamate + H+ + NADH + O2 -> cis-3-(3-carboxyethenyl)-3,5-cyclohexadiene-1,2-diol + NAD+ in the cytosol. Cinnamate dioxygenase (EC 1.14.12.19, 1.14.12.-), encoded by ECP030481613_RS11460 or ECP030481613_RS11455.
- cis-3-(3-carboxyethenyl)-3,5-cyclohexadiene-1,2-diol + NAD+ -> 2,3-dihydroxicinnamic acid + H+ + NADH in the cytosol. 2,3-dihydroxycinnamate dehydrogenase (EC 1.3.1.87), encoded by ECP030481613_RS11445.
- D-Erythrose 4-phosphate + H2O + Phosphoenolpyruvate -> 2-Dehydro-3-deoxy-D-arabino-heptonate 7-phosphate + phosphate in the cytosol. 3-deoxy-D-arabino-heptulosonate 7-phosphate synthetase (EC 4.1.2.15), encoded by (ECP030481613_RS20140 or ECP030481613_RS11175 or ECP030481613_RS15530) and unknown genes.
- 2-Dehydro-3-deoxy-D-arabino-heptonate 7-phosphate -> 3-Dehydroquinate + phosphate in the cytosol. 3-dehydroquinate synthase (EC 4.2.3.4), encoded by ECP030481613_RS07265.
- 3-Dehydroquinate -> 3-Dehydroshikimate + H2O in the cytosol. 3-dehydroquinate dehydratase, irreversible (EC 4.2.1.10), encoded by ECP030481613_RS15595.
- 3-Dehydroshikimate + H+ + NADPH <-> NADP+ + Shikimate in the cytosol. shikimate dehydrogenase (EC 1.1.1.25), encoded by ECP030481613_RS05050 or ECP030481613_RS15600.
- ATP + Shikimate -> ADP + H+ + Shikimate 5-phosphate in the cytosol. shikimate kinase (EC 2.7.1.71), encoded by 1116189.3.3577_1.peg.
- Phosphoenolpyruvate + Shikimate 5-phosphate <-> 5-O-(1-Carboxyvinyl)-3-phosphoshikimate + phosphate in the cytosol. 3-phosphoshikimate 1-carboxyvinyltransferase (EC 2.5.1.19), encoded by 1116189.3.952.peg.
- 5-O-(1-Carboxyvinyl)-3-phosphoshikimate -> chorismate + phosphate in the cytosol. chorismate synthase (EC 4.2.3.5), encoded by 1116189.3.2486_9.peg.
- chorismate -> Prephenate in the cytosol. chorismate mutase (EC 5.4.99.5), encoded by 1116189.3.2736_10_13.peg or 1116189.3.2737_10_23.peg or 1116189.3.453_10.peg.
- L-Arogenate + Oxaloacetate <-> L-aspartate + Prephenate in the cytosol. L-arogenate:2-oxoglutarate aminotransferase (EC 2.6.1.57), encoded by 1116189.3.2180_20.peg or 1116189.3.4367_16.peg or 1116189.3.4731_21.peg or 1116189.3.4880_21.peg or 1116189.3.972_21.peg.
- H+ + Prephenate -> CO2 + H2O + keto-phenylpyruvate in the cytosol. prephenate dehydratase (EC 4.2.1.51), encoded by 1116189.3.2736_10_13.peg.
- 2-Oxoglutarate + L-phenylalanine <-> L-glutamate + keto-phenylpyruvate in the cytosol. Phenylalanine Transaminase (EC 2.6.1.1, 2.6.1.42, 2.6.1.5, 2.6.1.57, 2.6.1.58, 2.6.1.9), encoded by 1116189.3.2180_20.peg or 1116189.3.4367_16.peg or 1116189.3.4731_21.peg or 1116189.3.4880_21.peg or 1116189.3.972_21.peg.
- O2 + keto-phenylpyruvate -> 2-Hydroxyphenylacetate + CO2 in the cytosol. Phenylpyruvate:Oxygen Oxidoreductase (Hydroxylating, Decarboxylating) (EC 1.13.11.27), encoded by ECP030481613_RS02895.
- H2O + 2-Hydroxy-6-oxonona-2,4-diene-1,9-dioate -> H+ + 2-Oxopent-4-enoate + Succinate in the cytosol. 2-hydroxy-6-ketonona-2,4-dienedioic acid hydrolase (EC 3.7.1.-), encoded by ECP030481613_RS22340.
- H2O + 2-Oxopent-4-enoate -> 4-Hydroxy-2-oxopentanoate in the cytosol. 2-oxopent-4-enoate hydratase (EC 4.2.1.80), encoded by ECP030481613_RS22335.
- 4-Hydroxy-2-oxopentanoate -> Acetaldehyde + Pyruvate in the cytosol. 4-hydroxy-2-oxopentanoate aldolase (EC 4.1.3.39), encoded by ECP030481613_RS22325.
- H2O + 2-hydroxy-6-ketononatrienedioate -> Fumarate + H+ + 2-Oxopent-4-enoate in the cytosol. 2-hydroxy-6-ketononotrienedioate hydrolase (EC 3.7.1.14), encoded by ECP030481613_RS22340.
- H+ + Melilotate + NADH + O2 -> 3-(2,3-Dihydroxyphenyl)propanoate + H2O + NAD+ in the cytosol. Melilotate 3-monooxygenase (EC 1.14.13.4), encoded by ECP030481613_RS22350.
- H+ + NADH + O2 + Phenylpropanoate -> cis-3-(3-carboxyethyl)-3,5-cyclohexadiene-1,2-diol + NAD+ in the cytosol. Phenylpropanoate Dioxygenase (EC 1.14.12.19), encoded by ECP030481613_RS11460 or ECP030481613_RS11455 or (ECP030481613_RS11450 and ECP030481613_RS11440).
- cis-3-(3-carboxyethyl)-3,5-cyclohexadiene-1,2-diol + NAD+ -> 3-(2,3-Dihydroxyphenyl)propanoate + H+ + NADH in the cytosol. 2,3-dihydroxyphenylpropionate dehydrogenase (EC 1.3.1.87), encoded by ECP030481613_RS11445.
- H2O + NAD+ + phenylacetaldehyde -> 2 H+ + NADH + phenylacetate in the cytosol. Phenylacetaldehyde:NAD+ Oxidoreductase Phenylalanine Metabolism Styrene Degradation (EC 1.2.1.5), encoded by ECP030481613_RS14885.
- ATP + CoA + phenylacetate -> AMP + phenylacetyl-CoA(4-) + Diphosphate in the cytosol. Phenylacetate Coenzyme A Ligase (EC 6.2.1.30), encoded by ECP030481613_RS14950.
- H2O + O2 + phenylacetyl-CoA(4-) -> cis-dihydrodiol derivative of phenylacetyl-CoA in the cytosol. predicted multicomponent oxygenase/reductase subunit for phenylacetic acid degradation (EC 1.14.13.149), no gene assigned.
- CoA + cis-dihydrodiol derivative of phenylacetyl-CoA + H2O -> Acetyl-CoA + 3-hydroxyadipyl-CoA in the cytosol. Beta-ketoadipyl-CoA thiolase (EC 2.3.1.16), no gene assigned.

Genes: ECP030481613_RS22350, 1116189.3.2736_10_13.peg, 1116189.3.2737_10_23.peg, 1116189.3.453_10.peg, 1116189.3.2486_9.peg, ECP030481613_RS11460, ECP030481613_RS11455, ECP030481613_RS20140, ECP030481613_RS11175, ECP030481613_RS15530, ECP030481613_RS11445, ECP030481613_RS07265, ECP030481613_RS15595, ECP030481613_RS22340, ECP030481613_RS22325, 1116189.3.2180_20.peg, 1116189.3.4367_16.peg, 1116189.3.4731_21.peg, 1116189.3.4880_21.peg, 1116189.3.972_21.peg, ECP030481613_RS22335, ECP030481613_RS14950, ECP030481613_RS02895, ECP030481613_RS11450, ECP030481613_RS11440, 1116189.3.952.peg, ECP030481613_RS05050, ECP030481613_RS15600, 1116189.3.3577_1.peg, ECP030481613_RS14885